Valine, leucine, and isoleucine metabolism in Parabacteroides johnsonii CL02T12C29
Subsystem of EMBL GEMs Parabacteroides johnsonii CL02T12C29, a genome-scale metabolic model of Parabacteroides johnsonii CL02T12C29. It holds 15 reactions and 11 genes.
The model file names no subsystems; reactions are grouped by the subsystem or pathway that their identifiers have in BiGG, VMH, KEGG or MetaCyc, so a group may be only a fragment of its pathway.

reaction | equation | compartment | EC | gene rule | PMID
Acetolactate synthase | H+ + 2 Pyruvate -> (S)-2-Acetolactate + CO2 | cytosol | 2.2.1.6 | (WP_005639303.1 and WP_008149846.1) or (WP_008149844.1 and WP_008149846.1) | -
Ketol-acid reductoisomerase (2,3-dihydroxy-3-methylbutanoate) | (R)-2,3-Dihydroxy-3-methylbutanoate + Nicotinamide adenine dinucleotide phosphate <-> (S)-2-Acetolactate + H+ + Nicotinamide adenine dinucleotide phosphate - reduced | cytosol | 1.1.1.86 | - | -
Dihydroxy-acid dehydratase (2,3-dihydroxy-3-methylbutanoate) | (R)-2,3-Dihydroxy-3-methylbutanoate -> 3-Methyl-2-oxobutanoate + H2O | cytosol | 4.2.1.9 | WP_008156917.1 | -
2-isopropylmalate synthase | 3-Methyl-2-oxobutanoate + Acetyl-CoA + H2O -> 3-Carboxy-3-hydroxy-4-methylpentanoate + Coenzyme A + H+ | cytosol | 2.3.3.13 | WP_008156965.1 or WP_008156969.1 | -
2-isopropylmalate hydratase | 2-Isopropylmaleate + H2O <-> 3-Carboxy-3-hydroxy-4-methylpentanoate | cytosol | 4.2.1.33 | WP_008156967.1 or (WP_008156967.1 and WP_008156968.1) | -
Valine transaminase | 2-Oxoglutarate + L-Valine <-> 3-Methyl-2-oxobutanoate + L-Glutamate | cytosol | 2.6.1.6 | WP_008149182.1 | -
Isoleucine transaminase | 2-Oxoglutarate + L-Isoleucine <-> (S)-3-Methyl-2-oxopentanoate + L-Glutamate | cytosol | 2.6.1.42 | WP_008149182.1 | -
Leucine transaminase | 2-Oxoglutarate + L-Leucine <-> 4-Methyl-2-oxopentanoate + L-Glutamate | cytosol | 2.6.1.67 | WP_008149182.1 | -
3-isopropylmalate dehydrogenase | 3-Carboxy-2-hydroxy-4-methylpentanoate + Nicotinamide adenine dinucleotide -> 3-Carboxy-4-methyl-2-oxopentanoate + H+ + Nicotinamide adenine dinucleotide - reduced | cytosol | 1.1.1.85 | WP_008156970.1 | -
2-Oxo-4-methyl-3-carboxypentanoate decarboxylation | 3-Carboxy-4-methyl-2-oxopentanoate + H+ -> 4-Methyl-2-oxopentanoate + CO2 | cytosol | 1.1.1.85 | WP_008156970.1 (can also be spontaneous) | -
3-isopropylmalate dehydratase | 3-Carboxy-2-hydroxy-4-methylpentanoate <-> 2-Isopropylmaleate + H2O | cytosol | 4.2.1.33 | WP_008156967.1 or (WP_008156967.1 and WP_008156968.1) | -
L-threonine deaminase | L-Threonine -> 2-Oxobutanoate + Ammonium | cytosol | 4.3.1.19 | WP_008158041.1 | -
2-aceto-2-hydroxybutanoate synthase | 2-Oxobutanoate + H+ + Pyruvate -> (S)-2-Aceto-2-hydroxybutanoate + CO2 | cytosol | 2.2.1.6 | (WP_005639303.1 and WP_008149846.1) or (WP_008149844.1 and WP_008149846.1) | -
Ketol-acid reductoisomerase (2-Acetolactate) | (S)-2-Aceto-2-hydroxybutanoate + H+ + Nicotinamide adenine dinucleotide phosphate - reduced <-> (R)-2,3-Dihydroxy-3-methylpentanoate + Nicotinamide adenine dinucleotide phosphate | cytosol | 1.1.1.86 | - | -
Dihydroxy-acid dehydratase (2,3-dihydroxy-3-methylpentanoate) | (R)-2,3-Dihydroxy-3-methylpentanoate -> (S)-3-Methyl-2-oxopentanoate + H2O | cytosol | 4.2.1.9 | WP_008156917.1 | -